HYALURONAN METABOLISM in an organism or community that the file does not name
Subsystem of reduced_model_S18 (LewisLabUCSD/iCHO3K), a genome-scale metabolic model of an organism or community that the file does not name. It holds 5 reactions and 9 genes.

reaction | equation | compartment | EC | gene rule | PMID
beta-glucuronidase, lysosomal | h2o + hyaluronan → d-glucuronate + hyaluronan degradation product 1 | lysosome | - | Gusb or Hyal3 | -
beta-N-acetylhexosaminidase, lysosomal | h2o + hyaluronan degradation product 1 → n-acetyl-d-glucosamine + hyaluronan biosynthesis, precursor 1 | lysosome | - | Hexa or (Hexa and LOC100756663 and LOC100756951 and LOC100766960) | -
beta-glucuronidase, lysosomal | 2 h2o + hyaluronan biosynthesis, precursor 1 → n-acetyl-d-glucosamine + d-glucuronate | lysosome | - | Gusb | -
hyaluronan synthase | udp-d-glucuronate [cytosol] + udp-n-acetyl-d-glucosamine [cytosol] → 2 H+ [cytosol] + 2 udp c9h11n2o12p2 [cytosol] + hyaluronan biosynthesis, precursor 1 [extracellular space] | several | - | Has2 or Has3 or LOC113833756 | -
hyaluronan synthase | udp-d-glucuronate [cytosol] + udp-n-acetyl-d-glucosamine [cytosol] + hyaluronan biosynthesis, precursor 1 [extracellular space] → 2 H+ [cytosol] + 2 udp c9h11n2o12p2 [cytosol] + hyaluronan [extracellular space] | several | - | Has2 or Has3 or LOC113833756 | -

Genes: Gusb, Hyal3, Has2, Has3, LOC113833756, Hexa, LOC100756663, LOC100756951, LOC100766960